One subsystem of AGORA2 Christensenellaceae nov ERR1022455, a genome-scale metabolic model of Christensenellaceae nov ERR1022455, version 2.01: 31 reactions and 22 genes.

- N-Acetyl-beta-D-mannosaminyl-1,4-N-acetyl-D- glucosaminyldiphosphoundecaprenol + 45 CDPglycerol ⇌ 45 CMP + 45 proton + Prenol-45n teichoic acid in the cytosol. CDP-glycerol polyglycerophosphate glycerophosphotransferase, no gene assigned.
- 45 D-alanine + 45 ATP + Prenol-45n teichoic acid → 45 AMP + 45 Water + 45 Diphosphate + Prenol-45n teichoic acid-alanine substituted in the cytosol. D-alanine-polyphosphoribitol ligase, no gene assigned.
- Peptidoglycan polymer (n-1 subunits) + Prenol-45n teichoic acid-alanine substituted ⇌ glycerol teichoic acid (n=45), linked, D-ala substituted + Undecaprenyl phosphate in the cytosol. Teichoic acid D-alanine substituted export, encoded by (ERR1022455.contigs.RAST.CDS.2522 or ERR1022455.contigs.RAST.CDS.1190) and unknown gene.
- UDP-N-acetyl-alpha-D-glucosamine(2-) + Undecaprenyl phosphate → UMP + Undecaprenyl diphospho N-acetyl-glucosamine in the cytosol. UDP-N-acetylglucosamine:undecaprenylphosphate N-acetylglucosamine -1-phosphate transferase (EC 2.7.8.33), no gene assigned.
- Water + 30 UDP-N-acetyl-D-galactosamine(2-) + 30 UDPglucose ⇌ minor teichoic acid (acetylgalactosamine glucose phosphate, n=30) + 30 UDP + 30 UMP in the cytosol. Minor teichoic acid synthesis (n=30), no gene assigned.
- 45 UDP-N-acetyl-D-galactosamine(2-) + 45 UDP-D-glucuronate ⇌ 45 proton + teichuronic acid (GlcA + GalNac, 45 repeating unit) + 45 UDP + 45 UMP in the cytosol. teichuronic acid n=45 unlinked GalNAc-GlcA repeated, encoded by unknown gene and ERR1022455.contigs.RAST.CDS.2213 and unknown genes.
- UDP-N-acetylmuramoyl-L-alanyl-gamma-D-glutamyl-L-lysyl-D-alanyl-D-alanine + Undecaprenyl phosphate → Undecaprenyl-diphospho-N-acetylmuramoyl-L-alanyl-gamma-D-glutamyl-L-lysyl-D-alanyl-D-alanine + UMP in the cytosol. phospho-N-acetylmuramoyl-pentapeptide-transferase (gamma-glutamate) (EC 2.7.8.13), encoded by ERR1022455.contigs.RAST.CDS.171.
- Undecaprenyl-diphospho-N-acetylmuramoyl-L-alanyl-gamma-D-glutamyl-L-lysyl-D-alanyl-D-alanine + UDP-N-acetyl-alpha-D-glucosamine(2-) → proton + Undecaprenyl-diphospho-N-acetylmuramoyl-(N-acetylglucosamine)-L-alanyl-gamma-D-glutamyl-L-lysyl-D-alanyl-D-alanine + UDP in the cytosol. UDP-N-acetylglucosamine-N-acetylmuramyl-(pentapeptide)pyrophosphoryl-undecaprenol N-acetylglucosamine transferase (EC 2.4.1.227), encoded by ERR1022455.contigs.RAST.CDS.1398.
- ATP + Ammonium + Undecaprenyl-diphospho-N-acetylmuramoyl-(N-acetylglucosamine)-L-alanyl-gamma-D-glutamyl-L-lysyl-D-alanyl-D-alanine → ADP + proton + hydrogenphosphate + Undecaprenyl-diphospho-N-acetylmuramoyl-(N-acetylglucosamine)-L-alanyl-D-isoglutaminyl-L-lysyl-D-alanyl-D-alanine in the cytosol. glutamine synthetase (uaaGgla) (EC 6.3.1.2), encoded by ERR1022455.contigs.RAST.CDS.604 or ERR1022455.contigs.RAST.CDS.1263.
- Undecaprenyl phosphate + UDP-N-acetylmuramoyl-L-alanyl-D-glutamyl-meso-2,6-diaminopimeloyl-D-alanyl-D-alanine → Undecaprenyl-diphospho-N-acetylmuramoyl-L-alanyl-D-glutamyl-meso-2,6-diaminopimeloyl-D-alanyl-D-alanine + UMP in the cytosol. phospho-N-acetylmuramoyl-pentapeptide-transferase (meso-2,6-diaminopimelate) (EC 2.7.8.13), encoded by ERR1022455.contigs.RAST.CDS.171.
- UDP-N-acetyl-alpha-D-glucosamine(2-) + Undecaprenyl-diphospho-N-acetylmuramoyl-L-alanyl-D-glutamyl-meso-2,6-diaminopimeloyl-D-alanyl-D-alanine → proton + Undecaprenyl-diphospho-N-acetylmuramoyl-(N-acetylglucosamine)-L-ala-D-glu-meso-2,6-diaminopimeloyl-D-ala-D-ala + UDP in the cytosol. UDP-N-acetylglucosamine-N-acetylmuramyl-(pentapeptide)pyrophosphoryl-undecaprenol N-acetylglucosamine transferase (EC 2.4.1.227), encoded by ERR1022455.contigs.RAST.CDS.1398.
- ATP + Ammonium + Undecaprenyl-diphospho-N-acetylmuramoyl-(N-acetylglucosamine)-L-ala-D-glu-meso-2,6-diaminopimeloyl-D-ala-D-ala → ADP + proton + hydrogenphosphate + Undecaprenyl-diphospho-N-acetylmuramoyl-(N-acetylglucosamine)-L-alanyl-D-glutaminyl-meso-2,6-diaminopimeloyl-D-alanyl-D-alanine in the cytosol. glutamine synthetase (uaagmda) (EC 6.3.1.2), encoded by ERR1022455.contigs.RAST.CDS.1263 or ERR1022455.contigs.RAST.CDS.604.
- Peptidoglycan polymer (n-1 subunits) + proton + Undecaprenyl-diphospho-N-acetylmuramoyl-(N-acetylglucosamine)-L-ala-D-glu-meso-2,6-diaminopimeloyl-D-ala-D-ala → Peptidoglycan polymer (n subunits) + Carbon dioxide + Undecaprenyl diphosphate in the cytosol. Peptidoglycan subunit synthesis, encoded by ERR1022455.contigs.RAST.CDS.2160 or ERR1022455.contigs.RAST.CDS.2501.
- Water + Undecaprenyl diphosphate → proton + hydrogenphosphate + Undecaprenyl phosphate in the cytosol. undecaprenyl-diphosphatase (EC 3.6.1.27), encoded by ERR1022455.contigs.RAST.CDS.25 or ERR1022455.contigs.RAST.CDS.360.
- Peptidoglycan polymer (n-1 subunits) + Prenol-45n teichoic acid-glucose substituted ⇌ glycerol teichoic acid (n=45), linked, glucose substituted + Undecaprenyl phosphate in the cytosol. Teichoic acid glucose substituted export, encoded by unknown gene and (ERR1022455.contigs.RAST.CDS.2522 or ERR1022455.contigs.RAST.CDS.1190).
- Peptidoglycan polymer (n-1 subunits) + Prenol-45n teichoic acid ⇌ glycerol teichoic acid (n=45), linked, unsubstituted + Undecaprenyl phosphate in the cytosol. Teichoic acid unsubstituted export, encoded by (ERR1022455.contigs.RAST.CDS.2522 or ERR1022455.contigs.RAST.CDS.1190) and unknown gene.
- Prenol-45n teichoic acid + 45 UDPglucose ⇌ 45 proton + Prenol-45n teichoic acid-glucose substituted + 45 UDP in the cytosol. Polyglycerol-phosphate alpha-glucosyltransferase, no gene assigned.
- Acetyl-CoA + D-Glucosamine 1-phosphate → N-Acetyl-D-glucosamine 1-phosphate + Coenzyme A + proton in the cytosol. glucosamine-1-phosphate N-acetyltransferase (EC 2.3.1.157), encoded by ERR1022455.contigs.RAST.CDS.492 and ERR1022455.contigs.RAST.CDS.492.
- ATP + Ammonium + Undecaprenyl-diphospho-N-acetylmuramoyl-(N-acetylglucosamine)-L-alanyl-D-glutamyl-L-lysyl-D-alanyl-D-alanine → ADP + proton + hydrogenphosphate + Undecaprenyl-diphospho-N-acetylmuramoyl-(N-acetylglucosamine)-L-alanyl-D-glutaminyl-L-lysyl-D-alanyl-D-alanine in the cytosol. glutamine synthetase (uaaAgld) (EC 6.3.1.2), encoded by ERR1022455.contigs.RAST.CDS.1263 or ERR1022455.contigs.RAST.CDS.604.
- Glycerol 3-phosphate + fa6coa,Iso-C16:0 CoA Isohexadecanoyl-CoA ⇌ 1-hexadecanoyl-sn-glycerol 3-phosphate + Coenzyme A in the cytosol. Hexadecanoyl(palmitoyl)-glycerol-3-phosphate O-acyltransferase, encoded by ERR1022455.contigs.RAST.CDS.785 and ERR1022455.contigs.RAST.CDS.1596.
- D-Glucosamine 1-phosphate ⇌ D-Glucosamine 6-phosphate in the cytosol. phosphoglucosamine mutase (EC 5.4.2.10), encoded by ERR1022455.contigs.RAST.CDS.184.
- Glycerol 3-phosphate + Stearoyl-CoA (n-C18:0CoA) → 1-octadecanoyl-sn-glycerol 3-phosphate + Coenzyme A in the cytosol. Stearoyl-glycerol-3-phosphate O-acyltransferase, encoded by ERR1022455.contigs.RAST.CDS.785 and ERR1022455.contigs.RAST.CDS.1596.
- Glycerol 3-phosphate + Tetradecanoyl-CoA (n-C14:0CoA) ⇌ 1-tetradecanoyl-sn-glycerol 3-phosphate + Coenzyme A in the cytosol. Tetradecanoyl-CoA(myristoyl)-glycerol-3-phosphate O-acyltransferase, encoded by ERR1022455.contigs.RAST.CDS.1596 and ERR1022455.contigs.RAST.CDS.785.
- dTDP-4-dehydro-6-deoxy-alpha-D-glucose(2-) → dTDP-4-dehydro-6-deoxy-L-mannose(2-) in the cytosol. DTDP-4-Dehydrorhamnose 3, 5-Epimerase (EC 5.1.3.13), encoded by ERR1022455.contigs.RAST.CDS.1376.
- proton + Nicotinamide adenine dinucleotide phosphate - reduced + UDP-N-acetyl-3-O-(1-carboxyvinyl)-D-glucosamine → Nicotinamide adenine dinucleotide phosphate + UDP-N-acetylmuramate in the cytosol. UDP-N-acetylenolpyruvoylglucosamine reductase (EC 1.1.1.158), encoded by ERR1022455.contigs.RAST.CDS.930.
- L-alanine + ATP + UDP-N-acetylmuramate → ADP + proton + hydrogenphosphate + UDP-N-acetylmuramoyl-L-alanine in the cytosol. UDP-N-acetylmuramoyl-L-alanine synthetase (EC 6.3.2.8), encoded by ERR1022455.contigs.RAST.CDS.489.
- ATP + D-Glutamate + UDP-N-acetylmuramoyl-L-alanine → ADP + proton + hydrogenphosphate + UDP-N-acetylmuramoyl-L-alanyl-D-glutamate in the cytosol. UDP-N-acetylmuramoyl-L-alanyl-D-glutamate synthetase (EC 6.3.2.9), encoded by ERR1022455.contigs.RAST.CDS.170.
- meso-2,6-Diaminoheptanedioate + ATP + UDP-N-acetylmuramoyl-L-alanyl-D-glutamate → ADP + proton + hydrogenphosphate + UDP-N-acetylmuramoyl-L-alanyl-D-gamma-glutamyl-meso-2,6-diaminopimelate in the cytosol. UDP-N-acetylmuramoyl-L-alanyl-D-glutamyl-meso-2,6-diaminopimelate synthetase (EC 6.3.2.13), encoded by ERR1022455.contigs.RAST.CDS.172.
- D-Alanyl-D-alanine + ATP + UDP-N-acetylmuramoyl-L-alanyl-D-gamma-glutamyl-meso-2,6-diaminopimelate → ADP + proton + hydrogenphosphate + UDP-N-acetylmuramoyl-L-alanyl-D-glutamyl-meso-2,6-diaminopimeloyl-D-alanyl-D-alanine in the cytosol. UDP-N-acetylmuramoyl-L-alanyl-D-glutamyl-meso-2,6-diaminopimeloyl-D-alanyl-D-alanine synthetase (EC 6.3.2.15), no gene assigned.
- Farnesyl diphosphate + 8 Isopentenyl diphosphate → 8 Diphosphate + Undecaprenyl diphosphate in the cytosol. Undecaprenyl diphosphate synthase (EC 2.5.1.31), encoded by ERR1022455.contigs.RAST.CDS.1790.
- 2-Octaprenyl-6-methoxy-1,4-benzoquinone + S-Adenosyl-L-methionine → 2-Octaprenyl-3-methyl-6-methoxy-1,4-benzoquinone + S-Adenosyl-L-homocysteine + proton in the cytosol. URFGTT (EC 2.1.1.-), encoded by ERR1022455.contigs.RAST.CDS.1758.

Genes: ERR1022455.contigs.RAST.CDS.492, ERR1022455.contigs.RAST.CDS.1263, ERR1022455.contigs.RAST.CDS.604, ERR1022455.contigs.RAST.CDS.785, ERR1022455.contigs.RAST.CDS.1596, ERR1022455.contigs.RAST.CDS.171, ERR1022455.contigs.RAST.CDS.2160, ERR1022455.contigs.RAST.CDS.2501, ERR1022455.contigs.RAST.CDS.184, ERR1022455.contigs.RAST.CDS.1376, ERR1022455.contigs.RAST.CDS.2522, ERR1022455.contigs.RAST.CDS.1190, ERR1022455.contigs.RAST.CDS.2213, ERR1022455.contigs.RAST.CDS.172, ERR1022455.contigs.RAST.CDS.1398, ERR1022455.contigs.RAST.CDS.170, ERR1022455.contigs.RAST.CDS.489, ERR1022455.contigs.RAST.CDS.930, ERR1022455.contigs.RAST.CDS.25, ERR1022455.contigs.RAST.CDS.360, ERR1022455.contigs.RAST.CDS.1790, ERR1022455.contigs.RAST.CDS.1758

Subsystem: Cell wall biosynthesis